De Novo Triacylglycerol Biosynthesis TG(16:1(9Z)/20:4(5Z,8Z,11Z,14Z)/18:2(9Z,12Z)) (SMP0154586, PW156255)

Organism: Bos taurus
Category: Metabolite Pathway / Metabolic
Propagated by homology from SMP0021483

Description:
A triglyceride (TG, triacylglycerol, TAG, or triacylglyceride) is an ester derived from glycerol and three fatty acids. Triglycerides are the main constituents of body fat in humans and other animals, as well as vegetable fat. They are also present in the blood to enable the bidirectional transference of adipose fat and blood glucose from the liver, and are a major component of human skin oils. (Wikipedia) De novo biosynthesis of triglycerides is also known as the phosphatidic acid pathway, and it is mainly associated with the liver and adipose tissue. All membrane-localized enzymes are coloured dark green in the image. First, dihydroxyacetone phosphate (or glycerone phosphate) from glycolysis is used by the cytosolic enzyme glycerol-3-phosphate dehydrogenase [NAD(+)] to synthesize sn-glycerol 3-phosphate. Second, the mitochondrial outer membrane enzyme glycerol-3-phosphate acyltransferase esterifies an acyl-group to the sn-1 position of sn-glycerol 3-phosphate to form 1-acyl-sn-glycerol 3-phosphate (lysophosphatidic acid or LPA). The next three steps are localized to the endoplasmic reticulum membrane. The enzyme 1-acyl-sn-glycerol-3-phosphate acyltransferase converts LPA into phosphatidic acid (1,2-diacyl-sn-glycerol 3-phosphate) by esterifying an acyl-group to the sn-2 position of the glycerol backbone. Next, magnesium-dependent phosphatidate phosphatase catalyzes the conversion of phosphatidic acid into diacylglycerol. Last, the enzyme diacylglycerol O-acyltransferase synthesizes triacylglycerol from diacylglycerol and a fatty acyl-CoA.

Reactions among these elements:
1. Dihydroxyacetone phosphate + NADH => Glycerol 3-phosphate + NAD; catalyst: Glycerol-3-phosphate dehydrogenase [NAD(+)], cytoplasmic (GPD1)
2. Palmitoleyl-CoA + Glycerol 3-phosphate => Coenzyme A + LysoPA(16:1(9Z)/0:0); catalyst: Glycerol-3-phosphate acyltransferase (GNPAT), glycerol-3-phosphate acyltransferase
3. LysoPA(16:1(9Z)/0:0) + Arachidonyl-CoA => Coenzyme A + PA(16:1(9Z)/20:4(5Z,8Z,11Z,14Z)); catalyst: 1-Acyl-sn-glycerol-3-phosphate acyltransferase (AGPAT1)
4. PA(16:1(9Z)/20:4(5Z,8Z,11Z,14Z)) + Water => DG(16:1(9Z)/20:4(5Z,8Z,11Z,14Z)/0:0) + Phosphate; catalyst: Phosphatidate phosphatase
5. DG(16:1(9Z)/20:4(5Z,8Z,11Z,14Z)/0:0) + Linoleoyl-CoA => TG(16:1(9Z)/20:4(5Z,8Z,11Z,14Z)/18:2(9Z,12Z)) + Coenzyme A; catalyst: Diacylglycerol O-acyltransferase

Proteins:
Glycerol-3-phosphate dehydrogenase [NAD(+)], cytoplasmic (GPD1, Q5EA88)

Metabolites:
Arachidonyl-CoA; Coenzyme A; DG(16:1(9Z)/20:4(5Z,8Z,11Z,14Z)/0:0); Dihydroxyacetone phosphate; Glycerol 3-phosphate; Hydrogen Ion; Linoleoyl-CoA; LysoPA(16:1(9Z)/0:0); NAD; NADH; PA(16:1(9Z)/20:4(5Z,8Z,11Z,14Z)); Palmitoleyl-CoA; Phosphate; TG(16:1(9Z)/20:4(5Z,8Z,11Z,14Z)/18:2(9Z,12Z)); Water

References:
PMID 16305752, PMID 16276094, PMID 11860120, PMID 19393038, PMID 11827942, PMID 12077321